Pathway: Amino sugar and nucleotide sugar metabolism - Staphylococcus aureus subsp. aureus ST228/15532 (MRSA)
KEGG pathway sauk00520
Organism: Staphylococcus aureus subsp. aureus ST228/15532 (MRSA) (Prokaryotes > Bacteria > Bacilli > Staphylococcus)
The steps and any description are KEGG's general ones. This genome's genes are matched to them by orthology.
Class: Metabolism > Glycan biosynthesis and metabolism

## UDP-MurNAc biosynthesis, Fru-6P => UDP-MurNAc (module M00995, complete in this genome)
Step 1: D-Fructose 6-phosphate => D-Glucosamine 6-phosphate. L-Glutamine + D-Fructose 6-phosphate <=> L-Glutamate + D-Glucosamine 6-phosphate (R00768, EC 2.6.1.16). Catalysed by glutamine---fructose-6-phosphate transaminase (isomerizing): glmS (SAI3T3_1015910).
Step 2: D-Glucosamine 6-phosphate <=> alpha-D-Glucosamine 1-phosphate. alpha-D-Glucosamine 1-phosphate <=> D-Glucosamine 6-phosphate (R02060, EC 5.4.2.10). Catalysed by phosphoglucosamine mutase: glmM (SAI3T3_1015960).
Step 3: alpha-D-Glucosamine 1-phosphate => N-Acetyl-alpha-D-glucosamine 1-phosphate. Acetyl-CoA + alpha-D-Glucosamine 1-phosphate <=> CoA + N-Acetyl-alpha-D-glucosamine 1-phosphate (R05332, EC 2.3.1.157). Catalysed by bifunctional UDP-N-acetylglucosamine pyrophosphorylase / glucosamine-1-phosphate N-acetyltransferase: gcaD (SAI3T3_1003700).
Step 4: N-Acetyl-alpha-D-glucosamine 1-phosphate => UDP-N-acetyl-alpha-D-glucosamine. UTP + N-Acetyl-alpha-D-glucosamine 1-phosphate <=> Diphosphate + UDP-N-acetyl-alpha-D-glucosamine (R00416, EC 2.7.7.23). Catalysed by bifunctional UDP-N-acetylglucosamine pyrophosphorylase / glucosamine-1-phosphate N-acetyltransferase: gcaD.
Step 5: UDP-N-acetyl-alpha-D-glucosamine => UDP-N-acetyl-3-(1-carboxyvinyl)-D-glucosamine. Phosphoenolpyruvate + UDP-N-acetyl-alpha-D-glucosamine <=> UDP-N-acetyl-3-(1-carboxyvinyl)-D-glucosamine + Orthophosphate (R00660, EC 2.5.1.7). Catalysed by UDP-N-acetylglucosamine 1-carboxyvinyltransferase: murA1 (SAI3T3_1015470), murZ (SAI3T3_1015640).
Step 6: UDP-N-acetyl-3-(1-carboxyvinyl)-D-glucosamine => UDP-N-acetylmuramate. UDP-N-acetylmuramate + NAD+ <=> UDP-N-acetyl-3-(1-carboxyvinyl)-D-glucosamine + NADH + H+ (R03191, EC 1.3.1.98). Catalysed by UDP-N-acetylmuramate dehydrogenase: murB (SAI3T3_1005740). Alternatively: UDP-N-acetylmuramate + NADP+ <=> UDP-N-acetyl-3-(1-carboxyvinyl)-D-glucosamine + NADPH + H+ (R03192, EC 1.3.1.98). Catalysed by UDP-N-acetylmuramate dehydrogenase: murB.

## UDP-Glc biosynthesis, Glc => UDP-Glc (module M00549, complete in this genome)
Step 1: alpha-D-Glucose => alpha-D-Glucose 6-phosphate. ATP + alpha-D-Glucose <=> ADP + alpha-D-Glucose 6-phosphate (R01786, EC 2.7.1.2). Catalysed by glucokinase: glcK (SAI3T3_1011220).
Step 2: alpha-D-Glucose 6-phosphate <=> D-Glucose 1-phosphate. D-Glucose 1-phosphate <=> alpha-D-Glucose 6-phosphate (R00959, EC 5.4.2.2). Catalysed by phosphoglucomutase: SAI3T3_1018550.
Step 3: D-Glucose 1-phosphate <=> UDP-glucose. UTP + D-Glucose 1-phosphate <=> Diphosphate + UDP-glucose (R00289, EC 2.7.7.9). Catalysed by UTP--glucose-1-phosphate uridylyltransferase: gtaB (SAI3T3_1018600).

## Further reactions
* D-Fructose 6-phosphate <=> D-Mannose 6-phosphate. D-Mannose 6-phosphate <=> D-Fructose 6-phosphate (R00772, EC 5.3.1.8). Catalysed by mannose-6-phosphate isomerase: pmi2 (SAI3T3_1015790), pmi (SAI3T3_1019790).
* UDP-glucose <=> UDP-alpha-D-galactose (R00291, EC 5.1.3.2). Catalysed by UDP-glucose 4-epimerase: SAI3T3_1000830.
* D-Glucosamine 6-phosphate => D-Fructose 6-phosphate. D-Glucosamine 6-phosphate + H2O <=> D-Fructose 6-phosphate + Ammonia (R00765, EC 3.5.99.6). Catalysed by glucosamine-6-phosphate deaminase: nagB (SAI3T3_1004400).
* UDP-N-acetyl-alpha-D-glucosamine <=> UDP-N-acetyl-D-mannosamine (R00420, EC 5.1.3.14). Catalysed by UDP-N-acetylglucosamine 2-epimerase (non-hydrolysing): capP (SAI3T3_1001190), mnaA (SAI3T3_1015540).
* N-Acetyl-D-mannosamine 6-phosphate <=> N-Acetyl-D-glucosamine 6-phosphate. N-Acetyl-D-glucosamine 6-phosphate <=> N-Acetyl-D-mannosamine 6-phosphate (R02087, EC 5.1.3.9). Catalysed by N-acylglucosamine-6-phosphate 2-epimerase: SAI3T3_1002440.
* N-Acetyl-D-glucosamine 6-phosphate => D-Glucosamine 6-phosphate. N-Acetyl-D-glucosamine 6-phosphate + H2O <=> D-Glucosamine 6-phosphate + Acetate (R02059, EC 3.5.1.25). Catalysed by N-acetylglucosamine-6-phosphate deacetylase: nagA (SAI3T3_1005420).
* N-Acetyl-D-glucosamine => N-Acetyl-D-glucosamine 6-phosphate. Protein N(pi)-phospho-L-histidine + N-Acetyl-D-glucosamine <=> Protein histidine + N-Acetyl-D-glucosamine 6-phosphate (R05199, EC 2.7.1.193). Catalysed by sugar PTS system EIIA component: SAI3T3_1010290; N-acetylglucosamine PTS system EIICBA or EIICB component: ptaA (SAI3T3_1012630).
* N-Acetylmuramic acid 6-phosphate <=> N-Acetyl-D-glucosamine 6-phosphate. (R)-Lactate + N-Acetyl-D-glucosamine 6-phosphate <=> N-Acetylmuramic acid 6-phosphate + H2O (R08555, EC 4.2.1.126). Catalysed by N-acetylmuramic acid 6-phosphate etherase: murQ (SAI3T3_1001410).
* N-Acetylmuramate => N-Acetylmuramic acid 6-phosphate. N-Acetylmuramate + Protein N(pi)-phospho-L-histidine <=> N-Acetylmuramic acid 6-phosphate + Protein histidine (R08559, EC 2.7.1.192). Catalysed by sugar PTS system EIIA component: SAI3T3_1010290.
* alpha-D-Glucose 6-phosphate <=> beta-D-Fructose 6-phosphate (R02740, EC 5.3.1.9). Catalysed by glucose-6-phosphate isomerase: SAI3T3_1006740.
* alpha-D-Glucose 6-phosphate <=> D-Fructose 6-phosphate (R13199, EC 5.3.1.9). Catalysed by glucose-6-phosphate isomerase: SAI3T3_1006740.
* D-Fructose => D-Fructose 6-phosphate. ATP + D-Fructose <=> ADP + D-Fructose 6-phosphate (R00760, EC 2.7.1.4). Catalysed by fructokinase: SAI3T3_1014970.
* D-Glucose => alpha-D-Glucose 6-phosphate. Protein N(pi)-phospho-L-histidine + D-Glucose <=> Protein histidine + alpha-D-Glucose 6-phosphate (R02738, EC 2.7.1.199). Catalysed by sugar PTS system EIIA component: SAI3T3_1010290; maltose/glucose PTS system EIICB component: SAI3T3_1001850; glucose PTS system EIICBA or EIICB component: ptsG (SAI3T3_1001390), glcB (SAI3T3_1018900).

## Modules complete in this genome
* UDP-Glc biosynthesis, Glc => UDP-Glc (M00549)
* UDP-GlcNAc biosynthesis, prokaryotes, Fru-6P => UDP-GlcNAc (M00909)
* UDP-MurNAc biosynthesis, Fru-6P => UDP-MurNAc (M00995)
